Valine, leucine and isoleucine degradation in an organism or community that the file does not name
Subsystem of 17453 (SBRG/Pseudomonas_putida_GEMs), a genome-scale metabolic model of an organism or community that the file does not name. It holds 10 reactions and 7 genes.
The model file names no subsystems; reactions are grouped by the subsystem or pathway that their identifiers have in BiGG, VMH, KEGG or MetaCyc, so a group may be only a fragment of its pathway.

1. 3 hydroxyacyl CoA dehydratase 3 hydroxyisobutyryl CoA mitochondria, EC 4.2.1.17
   2-Methylprop-2-enoyl-CoA + H2O => (S)-3-Hydroxyisobutyryl-CoA  (cytosol)

2. methylcrotonoyl CoA carboxylase, EC 6.4.1.4
   3-Methylbut-2-enoyl-CoA + ATP + Bicarbonate => 3-Methylglutaconyl-CoA + ADP + H+ + Phosphate  (cytosol)
   Genes: PP_4065 and PP_4067

3. methylglutaconyl CoA hydratase, EC 4.2.1.18
   3-Methylglutaconyl-CoA + H2O => Hydroxymethylglutaryl CoA  (cytosol)
   Genes: PP_4066
   MetaNetX MNXR100478

4. 2 oxoisovalerate dehydrogenase acylating 4 methyl 2 oxopentaoate, EC 1.2.1.25
   4-Methyl-2-oxopentanoate + CoA + NAD+ <=> CO2 + Isovaleryl-CoA + NADH  (cytosol)
   Genes: PP_4401 and PP_4402 and PP_4403 and PP_4404

5. 2 oxoisovalerate dehydrogenase acylating 3 methyl 2 oxobutanoate, EC 1.2.1.25
   3-Methyl-2-oxobutanoate + CoA + NAD+ => CO2 + Isobutyryl-CoA + NADH  (cytosol)
   Genes: PP_4401 and PP_4402 and PP_4403 and PP_4404

6. 2 oxoisovalerate dehydrogenase acylating 3 methyl 2 oxopentanoate, EC 1.2.1.25
   (S)-3-Methyl-2-oxopentanoate + CoA + NAD+ => 2-Methylbutanoyl-CoA + CO2 + NADH  (cytosol)
   Genes: PP_4401 and PP_4402 and PP_4403 and PP_4404

7. acyl CoA dehydrogenase 2 Methyl butanoyl CoA, EC 1.3.99.2
   2-Methylbutanoyl-CoA + FAD => Trans-2-Methylbut-2-enoyl-CoA + FADH2  (cytosol)

8. 2 Methylprop 2 enoyl CoA 2 Methylbut 2 enoyl CoA, EC 4.2.1.17
   Trans-2-Methylbut-2-enoyl-CoA + H2O => (S)-3-Hydroxy-2-methylbutyryl-CoA  (cytosol)

9. 3 hydroxyacyl CoA dehydrogenase 2 Methylacetoacetyl CoA, EC 1.1.1.35
   (S)-3-Hydroxy-2-methylbutyryl-CoA + NAD+ <=> 2-Methyl-3-acetoacetyl-CoA + H+ + NADH  (cytosol)

10. 2 Methylacetyl CoA thiolase, EC 2.3.1.16
   2-Methyl-3-acetoacetyl-CoA + CoA => Acetyl-CoA + Propanoyl-CoA  (cytosol)